De Novo Triacylglycerol Biosynthesis TG(14:0/22:2(13Z,16Z)/18:3(9Z,12Z,15Z)) (SMP0016701, PW017576)

Organism: Homo sapiens
Category: Metabolite Pathway / Metabolic

Summary
A triglyceride (TG, triacylglycerol, TAG, or triacylglyceride) is an ester derived from glycerol and three fatty acids. Triglycerides are the main constituents of body fat in humans and other animals, as well as vegetable fat. They are also present in the blood to enable the bidirectional transference of adipose fat and blood glucose from the liver, and are a major component of human skin oils. (Wikipedia) De novo biosynthesis of triglycerides is also known as the phosphatidic acid pathway, and it is mainly associated with the liver and adipose tissue. All membrane-localized enzymes are coloured dark green in the image. First, dihydroxyacetone phosphate (or glycerone phosphate) from glycolysis is used by the cytosolic enzyme glycerol-3-phosphate dehydrogenase [NAD(+)] to synthesize sn-glycerol 3-phosphate. Second, the mitochondrial outer membrane enzyme glycerol-3-phosphate acyltransferase esterifies an acyl-group to the sn-1 position of sn-glycerol 3-phosphate to form 1-acyl-sn-glycerol 3-phosphate (lysophosphatidic acid or LPA). The next three steps are localized to the endoplasmic reticulum membrane. The enzyme 1-acyl-sn-glycerol-3-phosphate acyltransferase converts LPA into phosphatidic acid (1,2-diacyl-sn-glycerol 3-phosphate) by esterifying an acyl-group to the sn-2 position of the glycerol backbone. Next, magnesium-dependent phosphatidate phosphatase catalyzes the conversion of phosphatidic acid into diacylglycerol. Last, the enzyme diacylglycerol O-acyltransferase synthesizes triacylglycerol from diacylglycerol and a fatty acyl-CoA.

Proteins
Glycerol-3-phosphate acyltransferase 1, mitochondrial (GPAM, Q9HCL2); Glycerol-3-phosphate dehydrogenase [NAD(+)], cytoplasmic (GPD1, P21695); 1-acyl-sn-glycerol-3-phosphate acyltransferase alpha (AGPAT1, Q99943); Diacylglycerol O-acyltransferase 1 (DGAT1, O75907); Phosphatidate phosphatase LPIN1 (LPIN1, Q14693)

Metabolites
Coenzyme A; DG(14:0/22:2(13Z,16Z)/0:0); Dihydroxyacetone phosphate; Docosadienoyl-CoA; Glycerol 3-phosphate; Hydrogen Ion; LPA(14:0/0:0); NAD; NADH; PA(14:0/22:2(13Z,16Z)); Phosphate; TG(14:0/22:2(13Z,16Z)/18:3(9Z,12Z,15Z)); Tetradecanoyl-CoA; Water; alpha-Linolenoyl-CoA

Reactions
1. NADH + Dihydroxyacetone phosphate + Hydrogen Ion => NAD + Glycerol 3-phosphate; catalysed by Glycerol-3-phosphate dehydrogenase [NAD(+)], cytoplasmic (GPD1)
2. Tetradecanoyl-CoA + Glycerol 3-phosphate => Coenzyme A + LPA(14:0/0:0); catalysed by Glycerol-3-phosphate acyltransferase 1, mitochondrial (GPAM)
3. LPA(14:0/0:0) + Docosadienoyl-CoA => Coenzyme A + PA(14:0/22:2(13Z,16Z)); catalysed by 1-acyl-sn-glycerol-3-phosphate acyltransferase alpha (AGPAT1)
4. Water + PA(14:0/22:2(13Z,16Z)) => Phosphate + DG(14:0/22:2(13Z,16Z)/0:0); catalysed by Phosphatidate phosphatase LPIN1 (LPIN1)
5. alpha-Linolenoyl-CoA + DG(14:0/22:2(13Z,16Z)/0:0) => Coenzyme A + TG(14:0/22:2(13Z,16Z)/18:3(9Z,12Z,15Z)); catalysed by Diacylglycerol O-acyltransferase 1 (DGAT1)

Linked pathways
Glycolysis via Dihydroxyacetone phosphate

References
PMID 18238778, PMID 21873652, PMID 16214399, PMID 8944226, PMID 24549054, PMID 7772607, PMID 14702039, PMID 17974005